Stanieria-Cyanosphaera (paromita98/RECONSTRUCTION-OF-GENOME-SCALE-METABOLIC-MODEL): gamma-resorcylate degradation I
Organism: Stanieria cyanosphaera
3 reactions and 2 genes.

reaction | equation | compartment | EC | gene rule | PMID
rxn02141_c0: 3-oxoadipate:NAD+ oxidoreductase | H+ + NADH + Maleylacetate => NAD + 3-Oxoadipate | cytosol | 1.3.1.32 | NC_019748_1_2866264_2867790 or NC_019748_1_561529_562899 | -
rxn02142_c0: 3-oxoadipate:NADP+ oxidoreductase | H+ + NADPH + Maleylacetate => NADP + 3-Oxoadipate | cytosol | 1.3.1.32 | NC_019748_1_2866264_2867790 or NC_019748_1_561529_562899 | -
rxn16086_c0: maleylacetate reductase | H+ + NADH + 5-Methylmaleylacetate => NAD + 2-Methyl-3-oxoadipate | cytosol | 1.3.1.32 | NC_019748_1_2866264_2867790 or NC_019748_1_561529_562899 | -